Pathway: Degradation of aromatic compounds - Candidatus Brocadia sp. Ega_18-Q3-R5-49_MAXAC.112v2
KEGG pathway broc01220
Organism: Candidatus Brocadia sp. Ega_18-Q3-R5-49_MAXAC.112v2 (Prokaryotes > Bacteria > Planctomycetota > Brocadia)
Projected from a reference pathway through KEGG orthologs, so not all of it need apply to this organism.
Class: Pathway map

Microorganisms are known to be capable of degrading diverse chemical substances including man-made chemicals in the environment that are mostly aromatic compounds. This diagram illustrates combination patterns of reaction modules for biodegradation of aromatic compounds, consisting of three main types of ring dihydroxylation modules, followed by meta- or ortho-cleavage modules, together with an optional preprocessing module for converting methyl group to carboxyl group on the aromatic ring.

Reactions:
* 2-Carboxy-2,5-dihydro-5-oxofuran-2-acetate => 2-Oxo-2,3-dihydrofuran-5-acetate. 2-Carboxy-2,5-dihydro-5-oxofuran-2-acetate <=> 2-Oxo-2,3-dihydrofuran-5-acetate + CO2 (R03470, EC 4.1.1.44). Catalysed by 4-carboxymuconolactone decarboxylase: IPI25_04595.
* Phenol => 4-Hydroxybenzoate. 4-Hydroxybenzoate <=> Phenol + CO2 (R01238, EC 4.1.1.61). Catalysed by flavin prenyltransferase: IPI25_07445.
